One subsystem of 1496.5986.PATRIC.KEGGprot.bhi (csbl/cdifficile_diet_interactions), a genome-scale metabolic model of an organism or community that the file does not name: 4 reactions and 4 genes.
The model file names no subsystems; reactions are grouped by the subsystem or pathway that their identifiers have in BiGG, VMH, KEGG or MetaCyc, so a group may be only a fragment of its pathway.
Gene identifiers with a prefix, such as cdf:CD630_04480, appear to be sequence matches in KEGG and can belong to other species.

reaction | equation | compartment | EC | gene rule | PMID
Ornithine Racemase | Ornithine <-> D-Ornithine | cytosol | 5.1.1.10, 5.1.1.12, 5.1.1.9 | cdf:CD630_04480 | -
D-Ornithine 4,5-aminomutase | D-Ornithine <-> 2,4-Diaminopentanoate | cytosol | 5.4.3.5 | cdf:CD630_04460 or cdf:CD630_04450 | -
D-Threo-2,4-Diaminopentanoate:Nadp+ Oxidoreductase(Deaminating) | H2O + NADP + 2,4-Diaminopentanoate <-> 2-Amino-4-oxopentanoate + NADPH + NH3 + H+ | cytosol | 1.4.1.12 | cdf:CD630_04420 | -
D-threo-2,4-diaminopentanoate:NAD+ oxidoreductase (deaminating) | H2O + NAD + 2,4-Diaminopentanoate <-> NADH + NH3 + H+ + 2-Amino-4-oxopentanoate | cytosol | 1.4.1.12 | cdf:CD630_04420 | -

Genes: cdf:CD630_04460, cdf:CD630_04450, cdf:CD630_04480, cdf:CD630_04420

Subsystem: D-Arginine and D-ornithine metabolism